A KEGG organism pathway
Organism: Methanobacterium sp. MB1 (Prokaryotes > Archaea > Methanobacteriota > Methanobacterium) (part 1 of 2)
Projected from a reference pathway through KEGG orthologs, so not all of it need apply to this organism.

[Reaction sequence 1]
(1) 2-Oxoglutarate + Acetyl-CoA <=> (R)-2-Hydroxybutane-1,2,4-tricarboxylate. Acetyl-CoA + H2O + 2-Oxoglutarate <=> (R)-2-Hydroxybutane-1,2,4-tricarboxylate + CoA (R00271, EC 2.3.3.14). Catalysed by methanogen homocitrate synthase: aksA (MBMB1_0290).
(2) (R)-2-Hydroxybutane-1,2,4-tricarboxylate <=> (Z)-But-1-ene-1,2,4-tricarboxylate. (R)-2-Hydroxybutane-1,2,4-tricarboxylate <=> (Z)-But-1-ene-1,2,4-tricarboxylate + H2O (R03444, EC 4.2.1.114). Catalysed by methanogen homoaconitase large subunit: leuC2 (MBMB1_0289); methanogen homoaconitase small subunit: leuD1 (MBMB1_0696).
(3) (Z)-But-1-ene-1,2,4-tricarboxylate <=> Homoisocitrate. Homoisocitrate <=> (Z)-But-1-ene-1,2,4-tricarboxylate + H2O (R04371, EC 4.2.1.114). Catalysed by methanogen homoaconitase large subunit: leuC2; methanogen homoaconitase small subunit: leuD1.
Alternative to steps 2-3: (R)-2-Hydroxybutane-1,2,4-tricarboxylate <=> Homoisocitrate (R09720, EC 4.2.1.114). Catalysed by methanogen homoaconitase large subunit: leuC2; methanogen homoaconitase small subunit: leuD1.
(4) Homoisocitrate <=> 2-Oxoadipate. Homoisocitrate + NAD+ <=> 2-Oxoadipate + CO2 + NADH + H+ (R01934, EC 1.1.1.87). Catalysed by methanogen homoisocitrate dehydrogenase: leuB1 (MBMB1_1404).
(5) 2-Oxoadipate + Acetyl-CoA <=> (R)-(Homo)2-citrate. 2-Oxoadipate + Acetyl-CoA + H2O <=> (R)-(Homo)2-citrate + CoA (R08331, EC 2.3.3.-). Catalysed by methanogen homocitrate synthase: aksA.
(6) (R)-(Homo)2-citrate <=> cis-(Homo)2-aconitate. (R)-(Homo)2-citrate <=> cis-(Homo)2-aconitate + H2O (R10392, EC 4.2.1.114). Catalysed by methanogen homoaconitase large subunit: leuC2; methanogen homoaconitase small subunit: leuD1.
(7) cis-(Homo)2-aconitate <=> (-)-threo-Iso(homo)2-citrate. cis-(Homo)2-aconitate + H2O <=> (-)-threo-Iso(homo)2-citrate (R10393, EC 4.2.1.114). Catalysed by methanogen homoaconitase large subunit: leuC2; methanogen homoaconitase small subunit: leuD1.
Alternative to steps 6-7: (R)-(Homo)2-citrate <=> (-)-threo-Iso(homo)2-citrate (R10391, EC 4.2.1.114). Catalysed by methanogen homoaconitase large subunit: leuC2; methanogen homoaconitase small subunit: leuD1.
(8) (-)-threo-Iso(homo)2-citrate <=> 2-Oxopimelate. (-)-threo-Iso(homo)2-citrate + NAD+ <=> 2-Oxopimelate + CO2 + NADH + H+ (R08214, EC 1.1.1.-). Catalysed by methanogen homoisocitrate dehydrogenase: leuB1.
(9) 2-Oxopimelate + Acetyl-CoA <=> (R)-(Homo)3-citrate. 2-Oxopimelate + Acetyl-CoA + H2O <=> (R)-(Homo)3-citrate + CoA (R08332, EC 2.3.3.-). Catalysed by methanogen homocitrate synthase: aksA.
(10) (R)-(Homo)3-citrate <=> cis-(Homo)3-aconitate. (R)-(Homo)3-citrate <=> cis-(Homo)3-aconitate + H2O (R10395, EC 4.2.1.114). Catalysed by methanogen homoaconitase large subunit: leuC2; methanogen homoaconitase small subunit: leuD1.
(11) cis-(Homo)3-aconitate <=> (-)-threo-Iso(homo)3-citrate. cis-(Homo)3-aconitate + H2O <=> (-)-threo-Iso(homo)3-citrate (R10396, EC 4.2.1.114). Catalysed by methanogen homoaconitase large subunit: leuC2; methanogen homoaconitase small subunit: leuD1.
Alternative to steps 10-11: (R)-(Homo)3-citrate <=> (-)-threo-Iso(homo)3-citrate (R10394, EC 4.2.1.114). Catalysed by methanogen homoaconitase large subunit: leuC2; methanogen homoaconitase small subunit: leuD1.
(12) (-)-threo-Iso(homo)3-citrate <=> 2-Oxosuberate. (-)-threo-Iso(homo)3-citrate + NAD+ <=> 2-Oxosuberate + CO2 + NADH + H+ (R08215, EC 1.1.1.-). Catalysed by methanogen homoisocitrate dehydrogenase: leuB1.

[Reaction sequence 2]
(1) CO2 <=> Formylmethanofuran. Formylmethanofuran + 2 Oxidized ferredoxin + H2O <=> Methanofuran + 2 Reduced ferredoxin + CO2 + 2 H+ (R03015, EC 1.2.7.12). Catalysed by formylmethanofuran dehydrogenase subunit A: fwdA (MBMB1_0114); formylmethanofuran dehydrogenase subunit B: fwdB (MBMB1_0113); formylmethanofuran dehydrogenase subunit C: fwdC (MBMB1_0115); formylmethanofuran dehydrogenase subunit D: MBMB1_0112; 4Fe-4S ferredoxin: MBMB1_0065; 4Fe-4S ferredoxin: fwdF1 (MBMB1_0110), fwdF3 (MBMB1_0143); 4Fe-4S ferredoxin: MBMB1_0111; formylmethanofuran dehydrogenase subunit E: MBMB1_0134, fwdE-3 (MBMB1_1993), fwdE-4 (MBMB1_1997).
(2) Formylmethanofuran <=> 5-Formyl-5,6,7,8-tetrahydromethanopterin. Formylmethanofuran + 5,6,7,8-Tetrahydromethanopterin <=> Methanofuran + 5-Formyl-5,6,7,8-tetrahydromethanopterin (R03390, EC 2.3.1.101). Catalysed by formylmethanofuran--tetrahydromethanopterin N-formyltransferase: ehaS (MBMB1_1128), ftr (MBMB1_1832).
(3) 5-Formyl-5,6,7,8-tetrahydromethanopterin <=> 5,10-Methenyltetrahydromethanopterin. 5,10-Methenyltetrahydromethanopterin + H2O <=> 5-Formyl-5,6,7,8-tetrahydromethanopterin + H+ (R03464, EC 3.5.4.27). Catalysed by methenyltetrahydromethanopterin cyclohydrolase: mch (MBMB1_0537).
(4) 5,10-Methenyltetrahydromethanopterin <=> 5,10-Methylenetetrahydromethanopterin. 5,10-Methylenetetrahydromethanopterin + Coenzyme F420 + H+ <=> 5,10-Methenyltetrahydromethanopterin + Reduced coenzyme F420 (R04456, EC 1.5.98.1). Catalysed by methylenetetrahydromethanopterin dehydrogenase: mtd (MBMB1_0003).
(5) 5,10-Methylenetetrahydromethanopterin <=> 5-Methyl-5,6,7,8-tetrahydromethanopterin. 5,10-Methylenetetrahydromethanopterin + Reduced coenzyme F420 <=> 5-Methyl-5,6,7,8-tetrahydromethanopterin + Coenzyme F420 (R04464, EC 1.5.98.2). Catalysed by 5,10-methylenetetrahydromethanopterin reductase: mer (MBMB1_1520).
(6) 5-Methyl-5,6,7,8-tetrahydromethanopterin + Coenzyme M => 2-(Methylthio)ethanesulfonate. 5-Methyl-5,6,7,8-tetrahydromethanopterin + Coenzyme M + 2 Sodium cation(side 1) <=> 5,6,7,8-Tetrahydromethanopterin + 2-(Methylthio)ethanesulfonate + 2 Sodium cation(side 2) (R04347, EC 7.2.1.4). Catalysed by tetrahydromethanopterin S-methyltransferase subunit A: mtrA2 (MBMB1_0243), mtrA1 (MBMB1_1677); tetrahydromethanopterin S-methyltransferase subunit B: MBMB1_1678; tetrahydromethanopterin S-methyltransferase subunit C: mtrC (MBMB1_1679); tetrahydromethanopterin S-methyltransferase subunit D: mtrD (MBMB1_1680); tetrahydromethanopterin S-methyltransferase subunit E: mtrE (MBMB1_1681); tetrahydromethanopterin S-methyltransferase subunit F: mtrF (MBMB1_1676); tetrahydromethanopterin S-methyltransferase subunit G: MBMB1_1675; tetrahydromethanopterin S-methyltransferase subunit H: mtrH (MBMB1_1674).
(7) 2-(Methylthio)ethanesulfonate + Coenzyme B <=> Methane + Coenzyme M 7-mercaptoheptanoylthreonine-phosphate heterodisulfide. Coenzyme B + 2-(Methylthio)ethanesulfonate <=> Coenzyme M 7-mercaptoheptanoylthreonine-phosphate heterodisulfide + Methane (R04541, EC 2.8.4.1). Catalysed by methyl-coenzyme M reductase alpha subunit: mcrA (MBMB1_1682), mrtA (MBMB1_1825); methyl-coenzyme M reductase beta subunit: mcrB (MBMB1_1686), mrtB (MBMB1_1822); methyl-coenzyme M reductase gamma subunit: mcrG (MBMB1_1683), mrtG (MBMB1_1824).
(8) Coenzyme M 7-mercaptoheptanoylthreonine-phosphate heterodisulfide <=> Coenzyme B + Coenzyme M. Coenzyme B + Coenzyme M + 2 Oxidized ferredoxin <=> Coenzyme M 7-mercaptoheptanoylthreonine-phosphate heterodisulfide + 2 Reduced ferredoxin + 2 H+ (R11931, EC 1.8.7.3). Catalysed by heterodisulfide reductase subunit A2: hdrA (MBMB1_1958); heterodisulfide reductase subunit B2: hdrB (MBMB1_1274); heterodisulfide reductase subunit C2: MBMB1_1275; heterodisulfide reductase subunit A1: MBMB1_1157; heterodisulfide reductase subunit B1: MBMB1_1152; heterodisulfide reductase subunit C1: MBMB1_1151. Alternatively: Coenzyme M 7-mercaptoheptanoylthreonine-phosphate heterodisulfide + Dihydromethanophenazine <=> Coenzyme B + Coenzyme M + Methanophenazine (R04540, EC 1.8.98.1). Catalysed by heterodisulfide reductase subunit D: MBMB1_0927. Alternatively: Coenzyme B + Coenzyme M + 2 Coenzyme F420 + 2 Reduced ferredoxin + 2 H+ <=> Coenzyme M 7-mercaptoheptanoylthreonine-phosphate heterodisulfide + 2 Reduced coenzyme F420 + 2 Oxidized ferredoxin (R11928, EC 1.8.98.4). Catalysed by heterodisulfide reductase subunit A2: hdrA; heterodisulfide reductase subunit B2: hdrB; heterodisulfide reductase subunit C2: MBMB1_1275. Alternatively: Coenzyme B + Coenzyme M + 2 Reduced ferredoxin + 2 H+ <=> Coenzyme M 7-mercaptoheptanoylthreonine-phosphate heterodisulfide + 2 Oxidized ferredoxin + 2 Hydrogen (R11943, EC 1.8.98.5). Catalysed by heterodisulfide reductase subunit A2: hdrA; heterodisulfide reductase subunit B2: hdrB; heterodisulfide reductase subunit C2: MBMB1_1275; F420-non-reducing hydrogenase large subunit: mvhA1 (MBMB1_1340), mvhA3 (MBMB1_1661); F420-non-reducing hydrogenase iron-sulfur subunit: mvhD (MBMB1_1663); F420-non-reducing hydrogenase small subunit: MBMB1_1339, mvhG (MBMB1_1662). Alternatively: Coenzyme B + Coenzyme M + 2 Reduced ferredoxin + 2 CO2 + 2 H+ <=> Coenzyme M 7-mercaptoheptanoylthreonine-phosphate heterodisulfide + 2 Oxidized ferredoxin + 2 Formate (R11944, EC 1.8.98.6). Catalysed by formate dehydrogenase (coenzyme F420) beta subunit: fdhB (MBMB1_0103); heterodisulfide reductase subunit A2: hdrA; heterodisulfide reductase subunit B2: hdrB; heterodisulfide reductase subunit C2: MBMB1_1275; F420-non-reducing hydrogenase iron-sulfur subunit: mvhD; formate dehydrogenase (coenzyme F420) alpha subunit: fdhA (MBMB1_0104).

[Reaction sequence 3 (genes listed for only part of it)]
(1) Acetate <=> Acetyl phosphate. Reaction R00315. No gene is listed for this step.
(2) Acetyl phosphate <=> Acetyl-CoA. Reaction R00230. No gene is listed for this step.
Alternative to steps 1-2: Acetate <=> Acetyl-CoA. ATP + Acetate + CoA <=> AMP + Diphosphate + Acetyl-CoA (R00235, EC 6.2.1.1). Catalysed by acetyl-CoA synthetase: Acsm5 (MBMB1_0177), acsA1 (MBMB1_1056), acsA3 (MBMB1_2044).
(3) Acetyl-CoA <=> 5-Methyl-5,6,7,8-tetrahydromethanopterin. Acetyl-CoA + 5,6,7,8-Tetrahydromethanopterin <=> CoA + 5-Methyl-5,6,7,8-tetrahydromethanopterin + CO (R09096). Catalysed by acetyl-CoA decarbonylase/synthase, CODH/ACS complex subunit beta: cdhC (MBMB1_1563); acetyl-CoA decarbonylase/synthase, CODH/ACS complex subunit delta: cdhD (MBMB1_1561); acetyl-CoA decarbonylase/synthase, CODH/ACS complex subunit gamma: cdhE (MBMB1_1560).
(4) 5-Methyl-5,6,7,8-tetrahydromethanopterin + Coenzyme M => 2-(Methylthio)ethanesulfonate. Reaction R04347 (mtrA2, mtrA1, MBMB1_1678, mtrC, mtrD, mtrE, mtrF, MBMB1_1675, mtrH), as in step 6 of reaction sequence 2.
(5) 2-(Methylthio)ethanesulfonate + Coenzyme B <=> Methane + Coenzyme M 7-mercaptoheptanoylthreonine-phosphate heterodisulfide. Reaction R04541 (mcrA, mrtA, mcrB, mrtB, mcrG, mrtG), as in step 7 of reaction sequence 2.
(6) Coenzyme M 7-mercaptoheptanoylthreonine-phosphate heterodisulfide <=> Coenzyme B + Coenzyme M. Reaction R11931 (hdrA, hdrB, MBMB1_1275, MBMB1_1157, MBMB1_1152, MBMB1_1151), as in step 8 of reaction sequence 2. Alternatively: Reaction R04540 (MBMB1_0927), as in step 8 of reaction sequence 2. Alternatively: Reaction R11928 (hdrA, hdrB, MBMB1_1275), as in step 8 of reaction sequence 2. Alternatively: Reaction R11943 (hdrA, hdrB, MBMB1_1275, mvhA1, mvhA3, mvhD, MBMB1_1339, mvhG), as in step 8 of reaction sequence 2. Alternatively: Reaction R11944 (fdhB, hdrA, hdrB, MBMB1_1275, mvhD, fdhA), as in step 8 of reaction sequence 2.

[Reaction sequence 4]
(1) Acetyl-CoA <=> Pyruvate. 2 Reduced ferredoxin + Acetyl-CoA + CO2 + 2 H+ <=> 2 Oxidized ferredoxin + Pyruvate + CoA (R01196, EC 1.2.7.1, 1.2.7.11). Catalysed by pyruvate ferredoxin oxidoreductase alpha subunit: porA (MBMB1_1540); pyruvate ferredoxin oxidoreductase beta subunit: porB (MBMB1_1541); pyruvate ferredoxin oxidoreductase delta subunit: MBMB1_1539; pyruvate ferredoxin oxidoreductase gamma subunit: porC (MBMB1_1538); 2-oxoglutarate/2-oxoacid ferredoxin oxidoreductase subunit alpha: MBMB1_0181, korA (MBMB1_0215); 2-oxoglutarate/2-oxoacid ferredoxin oxidoreductase subunit beta: MBMB1_0182, korB (MBMB1_0216).
(2) Pyruvate <=> Oxaloacetate. ATP + Pyruvate + HCO3- <=> ADP + Orthophosphate + Oxaloacetate (R00344, EC 6.4.1.1). Catalysed by pyruvate carboxylase subunit A: pycA (MBMB1_0764); pyruvate carboxylase subunit B: pycB (MBMB1_1635).
(3) Oxaloacetate <=> (S)-Malate. (S)-Malate + NAD+ <=> Oxaloacetate + NADH + H+ (R00342, EC 1.1.1.37). Catalysed by malate dehydrogenase: mdh (MBMB1_1406).
(4) (S)-Malate <=> Fumarate. (S)-Malate <=> Fumarate + H2O (R01082, EC 4.2.1.2). Catalysed by fumarate hydratase subunit alpha: MBMB1_1544, MBMB1_1594; fumarate hydratase subunit beta: MBMB1_1231, MBMB1_1646; fumarate hydratase, class II: fumC2 (MBMB1_1305).
(5) Fumarate <=> Succinate. Fumarate + Coenzyme M + Coenzyme B <=> Succinate + Coenzyme M 7-mercaptoheptanoylthreonine-phosphate heterodisulfide (R10660, EC 1.3.4.1). Catalysed by fumarate reductase (CoM/CoB) subunit A: MBMB1_0037; fumarate reductase (CoM/CoB) subunit B: MBMB1_0259, MBMB1_1319.
(6) Succinate <=> Succinyl-CoA. ATP + Succinate + CoA <=> ADP + Orthophosphate + Succinyl-CoA (R00405, EC 6.2.1.5). Catalysed by succinyl-CoA synthetase alpha subunit: sucD (MBMB1_1356); succinyl-CoA synthetase beta subunit: sucC (MBMB1_0218).
(7) Succinyl-CoA <=> 2-Oxoglutarate. 2 Reduced ferredoxin + Succinyl-CoA + CO2 + 2 H+ <=> 2 Oxidized ferredoxin + 2-Oxoglutarate + CoA (R01197, EC 1.2.7.11, 1.2.7.3). Catalysed by 2-oxoglutarate/2-oxoacid ferredoxin oxidoreductase subunit alpha: MBMB1_0181, korA; 2-oxoglutarate/2-oxoacid ferredoxin oxidoreductase subunit beta: MBMB1_0182, korB; 2-oxoglutarate ferredoxin oxidoreductase subunit delta: MBMB1_0214; 2-oxoglutarate ferredoxin oxidoreductase subunit gamma: korC (MBMB1_0217).

[Reaction sequence 5]
(1) 5-Amino-6-(1-D-ribitylamino)uracil <=> 5-Amino-5-(4-hydroxybenzyl)-6-(D-ribitylimino)-5,6-dihydrouracil. 5-Amino-6-(1-D-ribitylamino)uracil + L-Tyrosine + S-Adenosyl-L-methionine <=> 5-Amino-5-(4-hydroxybenzyl)-6-(D-ribitylimino)-5,6-dihydrouracil + Iminoglycine + L-Methionine + 5'-Deoxyadenosine (R12161, EC 2.5.1.147). Catalysed by 5-amino-6-(D-ribitylamino)uracil---L-tyrosine 4-hydroxyphenyl transferase: cofH1 (MBMB1_0707), cofH3 (MBMB1_1031).
(2) 5-Amino-5-(4-hydroxybenzyl)-6-(D-ribitylimino)-5,6-dihydrouracil <=> 7,8-Didemethyl-8-hydroxy-5-deazariboflavin. 5-Amino-5-(4-hydroxybenzyl)-6-(D-ribitylimino)-5,6-dihydrouracil + S-Adenosyl-L-methionine <=> 7,8-Didemethyl-8-hydroxy-5-deazariboflavin + Ammonia + L-Methionine + 5'-Deoxyadenosine (R12162, EC 4.3.1.32). Catalysed by 7,8-didemethyl-8-hydroxy-5-deazariboflavin synthase: cofG (MBMB1_1721).
(3) New starting compound: (2S)-2-Phospholactate <=> (2S)-Lactyl-2-diphospho-5'-guanosine. (2S)-2-Phospholactate + GTP <=> (2S)-Lactyl-2-diphospho-5'-guanosine + Diphosphate (R09397, EC 2.7.7.68). Catalysed by 2-phospho-L-lactate/phosphoenolpyruvate guanylyltransferase: cofC (MBMB1_0899).
(4) (2S)-Lactyl-2-diphospho-5'-guanosine + 7,8-Didemethyl-8-hydroxy-5-deazariboflavin <=> Coenzyme F420-0. 7,8-Didemethyl-8-hydroxy-5-deazariboflavin + (2S)-Lactyl-2-diphospho-5'-guanosine <=> Coenzyme F420-0 + GMP (R09398, EC 2.7.8.28). Catalysed by LPPG:FO 2-phospho-L-lactate transferase: cofD (MBMB1_0200).
(5) Coenzyme F420-0 <=> Coenzyme F420-1. Coenzyme F420-0 + GTP + L-Glutamate <=> Coenzyme F420-1 + GDP + Orthophosphate (R09399, EC 6.3.2.31). Catalysed by coenzyme F420-0:L-glutamate ligase / coenzyme F420-1:gamma-L-glutamate ligase: cofE (MBMB1_0202).
(6) Coenzyme F420-1 <=> Coenzyme F420. Coenzyme F420-1 + GTP + L-Glutamate <=> Coenzyme F420 + GDP + Orthophosphate (R09400, EC 6.3.2.34). Catalysed by coenzyme F420-0:L-glutamate ligase / coenzyme F420-1:gamma-L-glutamate ligase: cofE.

[Reaction sequence 6]
(1) Phosphoenolpyruvate <=> (2R)-O-Phospho-3-sulfolactate. (2R)-O-Phospho-3-sulfolactate <=> Sulfite + Phosphoenolpyruvate (R07476, EC 4.4.1.19). Catalysed by phosphosulfolactate synthase: comA (MBMB1_0449).
(2) (2R)-O-Phospho-3-sulfolactate <=> (2R)-3-Sulfolactate. (2R)-O-Phospho-3-sulfolactate + H2O <=> (2R)-3-Sulfolactate + Orthophosphate (R05789, EC 3.1.3.71). Catalysed by 2-phosphosulfolactate phosphatase: comB (MBMB1_1701).
(3) (2R)-3-Sulfolactate <=> 3-Sulfopyruvate. (2R)-3-Sulfolactate + NAD+ <=> 3-Sulfopyruvate + NADH + H+ (R07136, EC 1.1.1.337, 1.1.1.37). Catalysed by malate dehydrogenase: mdh; L-2-hydroxycarboxylate dehydrogenase (NAD+): comC (MBMB1_1726).
(4) 3-Sulfopyruvate <=> Sulfoacetaldehyde. 3-Sulfopyruvate <=> Sulfoacetaldehyde + CO2 (R05774, EC 4.1.1.79). Catalysed by sulfopyruvate decarboxylase subunit alpha: comD (MBMB1_1727); sulfopyruvate decarboxylase subunit beta: comE (MBMB1_1728).
(5) Sulfoacetaldehyde <=> Coenzyme M. [Protein]-S-sulfanyl-L-cysteine + Sulfoacetaldehyde + 4 Reduced ferredoxin + 4 H+ <=> [Protein]-L-cysteine + Coenzyme M + 4 Oxidized ferredoxin (R09153, EC 2.8.1.17). Catalysed by sulfoacetaldehyde sulfurtransferase: MBMB1_0439.

[Reaction sequence 7]
(1) CO2 <=> CO. CO + H2O + 2 Oxidized ferredoxin <=> CO2 + 2 Reduced ferredoxin + 2 H+ (R07157, EC 1.2.7.4). Catalysed by anaerobic carbon-monoxide dehydrogenase, CODH/ACS complex subunit alpha: cdhA (MBMB1_1565); anaerobic carbon-monoxide dehydrogenase, CODH/ACS complex subunit epsilon: cdhB (MBMB1_1564); anaerobic carbon-monoxide dehydrogenase iron sulfur subunit: MBMB1_1542, MBMB1_1543.
(2) CO <=> Acetyl-CoA. Reaction R09096 (cdhC, cdhD, cdhE), as in step 3 of reaction sequence 3. Alternatively: Acetyl-CoA + Tetrahydrosarcinapterin <=> CoA + 5-Methyl-H4SPT + CO (R10219). Catalysed by acetyl-CoA decarbonylase/synthase, CODH/ACS complex subunit beta: cdhC; acetyl-CoA decarbonylase/synthase, CODH/ACS complex subunit delta: cdhD; acetyl-CoA decarbonylase/synthase, CODH/ACS complex subunit gamma: cdhE.

[Reaction sequence 8]
(1) D-Fructose 6-phosphate <=> D-arabino-Hex-3-ulose 6-phosphate. D-arabino-Hex-3-ulose 6-phosphate <=> D-Fructose 6-phosphate (R05339, EC 5.3.1.27). Catalysed by 6-phospho-3-hexuloisomerase: MBMB1_0100, MBMB1_1368.
(2) D-arabino-Hex-3-ulose 6-phosphate <=> D-Ribulose 5-phosphate. D-Ribulose 5-phosphate + Formaldehyde <=> D-arabino-Hex-3-ulose 6-phosphate (R05338, EC 4.1.2.43). Catalysed by 3-hexulose-6-phosphate synthase: MBMB1_0388; bifunctional enzyme Fae/Hps: fae-hps (MBMB1_0009).
(3) D-Ribulose 5-phosphate <=> D-Ribose 5-phosphate. D-Ribose 5-phosphate <=> D-Ribulose 5-phosphate (R01056, EC 5.3.1.6). Catalysed by ribose 5-phosphate isomerase A: rpiA (MBMB1_0894).

[Reaction sequence 9 (genes listed for only part of it)]
(1) Acetyl-CoA <=> Pyruvate. Reaction R01196 (porA, porB, MBMB1_1539, porC, MBMB1_0181, korA, MBMB1_0182, korB), as in step 1 of reaction sequence 4.
(2) Pyruvate <=> Phosphoenolpyruvate. ATP + Pyruvate + H2O <=> AMP + Phosphoenolpyruvate + Orthophosphate (R00199, EC 2.7.9.2). Catalysed by pyruvate, water dikinase: ppsA (MBMB1_1648).
(3) Phosphoenolpyruvate <=> Oxaloacetate. Reaction R00345. No gene is listed for this step.
Alternative to steps 2-3: Pyruvate <=> Oxaloacetate. Reaction R00344 (pycA, pycB), as in step 2 of reaction sequence 4.
(4) Oxaloacetate <=> (S)-Malate. Reaction R00342 (mdh), as in step 3 of reaction sequence 4.

The pathway described above: Microbial metabolism in diverse environments - Methanobacterium sp. MB1
KEGG pathway meth01120
Class: Pathway map
